One subsystem of Malus_domestica_SEED_model (dengxiao01/model_contorl), a genome-scale metabolic model of Malus domestica: 6 reactions and 5 genes.
The model file names no subsystems; reactions are grouped by the subsystem or pathway that their identifiers have in BiGG, VMH, KEGG or MetaCyc, so a group may be only a fragment of its pathway.

1. Hexadecanoic acid:fatty acid omega-hydroxylase, EC 1.14.-.-, 1.14.13.-
   NADPH + O2 + H+ + Palmitate => H2O + NADP + 16-Hydroxypalmitate  (cytosol_0)
   Genes: MDP0000858983 or MDP0000276798 or MDP0000317152 or MDP0000166476 or MDP0000941955

2. Hexadecanoic acid:fatty acid omega-hydroxylase, EC 1.14.-.-, 1.14.13.-
   NADPH + O2 + H+ + Palmitate => H2O + NADP + 16-Hydroxypalmitate  (endoplasmic_Reticulum_0)
   Genes: MDP0000858983 or MDP0000276798 or MDP0000317152 or MDP0000166476 or MDP0000941955

3. cis 9 10 epoxystearate NADPH oxygen oxidoreductase 18 hydroxylating, EC 1.14.-.-, 1.14.13.-
   NADPH + O2 + H+ + 8-(3-octyloxiran-2-yl)octanoate => H2O + NADP + 18,9(10)-HEpSTA(1-)  (cytosol_0)
   Genes: MDP0000858983 or MDP0000276798 or MDP0000317152 or MDP0000166476 or MDP0000941955

4. cis 9 10 epoxystearate NADPH oxygen oxidoreductase 18 hydroxylating r0, EC 1.14.-.-, 1.14.13.-
   NADPH + O2 + H+ + 8-(3-octyloxiran-2-yl)octanoate => H2O + NADP + 18,9(10)-HEpSTA(1-)  (endoplasmic_Reticulum_0)
   Genes: MDP0000858983 or MDP0000276798 or MDP0000317152 or MDP0000166476 or MDP0000941955

5. 9,10-dihydroxystearate,NADPH:oxygen oxidoreductase (18-hydroxylating), EC 1.14.-.-, 1.14.13.-
   NADPH + O2 + H+ + 9,10-Dihydroxystearic acid => H2O + NADP + 9,10,18-Trihydroxystearate  (cytosol_0)
   Genes: MDP0000858983 or MDP0000276798 or MDP0000317152 or MDP0000166476 or MDP0000941955

6. 9,10-dihydroxystearate,NADPH:oxygen oxidoreductase (18-hydroxylating), EC 1.14.-.-, 1.14.13.-
   NADPH + O2 + H+ + 9,10-Dihydroxystearic acid => H2O + NADP + 9,10,18-Trihydroxystearate  (endoplasmic_Reticulum_0)
   Genes: MDP0000858983 or MDP0000276798 or MDP0000317152 or MDP0000166476 or MDP0000941955

Subsystem: Cutin, suberine and wax biosynthesis